Cholesterol metabolism in Streptococcus agalactiae GB00679
Subsystem of AGORA2 Streptococcus agalactiae GB00679, a genome-scale metabolic model of Streptococcus agalactiae GB00679, version 2.01. It holds 4 reactions and 3 genes.

reaction | equation | compartment | EC | gene rule | PMID
Dimethylallyltranstransferase | Dimethylallyl diphosphate + Isopentenyl diphosphate → Geranyl diphosphate + Diphosphate | cytosol | 2.5.1.1 | unknown genes and SAG0339_RS113670 and unknown gene | -
Geranyltranstransferase | Geranyl diphosphate + Isopentenyl diphosphate → Farnesyl diphosphate + Diphosphate | cytosol | 2.5.1.10 | unknown genes and SAG0339_RS113670 and unknown gene) or SAG0339_RS113670 | -
Farnesyltranstransferase | Farnesyl diphosphate + Isopentenyl diphosphate → 2-trans,6-trans,10-trans-geranylgeranyl diphosphate(3-) + Diphosphate | cytosol | 2.5.1.29 | SAG0339_RS113140 | -
Farnesyltranstransferase (Trans, Trans, Cis-Geranylgeranyl Diphosphate-Generating) | Farnesyl diphosphate + Isopentenyl diphosphate → Diphosphate + trans,trans,cis-Geranylgeranyl diphosphate | cytosol | 2.5.1.- | SAG0339_RS111695 | -